# Cardiolipin Biosynthesis CL(i-14:0/i-16:0/a-21:0/18:2(9Z,11Z)) (SMP0063027, PW063986)

Organism: Homo sapiens
Category: Metabolite Pathway / Disease

## Description
Cardiolipin (CL) is an important component of the inner mitochondrial membrane where it constitutes about 20% of the total lipid composition. It is essential for the optimal function of numerous enzymes that are involved in mitochondrial energy metabolism. (Wikipedia) Cardiolipin biosynthesis occurs mainly in the mitochondria, but there also exists an alternative synthesis route for CDP-diacylglycerol that takes place in the endoplasmic reticulum. This second route may supplement this pathway. All membrane-localized enzymes are coloured dark green in the image. First, dihydroxyacetone phosphate (or glycerone phosphate) from glycolysis is used by the cytosolic enzyme glycerol-3-phosphate dehydrogenase [NAD(+)] to synthesize sn-glycerol 3-phosphate. Second, the mitochondrial outer membrane enzyme glycerol-3-phosphate acyltransferase esterifies an acyl-group to the sn-1 position of sn-glycerol 3-phosphate to form 1-acyl-sn-glycerol 3-phosphate (lysophosphatidic acid or LPA). Third, the enzyme 1-acyl-sn-glycerol-3-phosphate acyltransferase converts LPA into phosphatidic acid (PA or 1,2-diacyl-sn-glycerol 3-phosphate) by esterifying an acyl-group to the sn-2 position of the glycerol backbone. PA is then transferred to the inner mitochondrial membrane to continue cardiolipin synthesis. Fourth, magnesium-dependent phosphatidate cytidylyltransferase catalyzes the conversion of PA into CDP-diacylglycerol. Fifth, CDP-diacylglycerol--glycerol-3-phosphate 3-phosphatidyltransferase synthesizes phosphatidylglycerophosphate (PGP). Sixth, phosphatidylglycerophosphatase and protein-tyrosine phosphatase dephosphorylates PGP to form phosphatidylglycerol (PG). Last, cardiolipin synthase catalyzes the synthesis of cardiolipin by transferring a phosphatidyl group from a second CDP-diacylglycerol to PG. It requires a divalent metal cation cofactor. Newly synthesized cardiolipins undergo remodeling, a process carried out by the enzyme tafazzin. A mutated tafazzin gene disrupts this post-synthetic remodeling and causes Barth syndrome (BTHS), an X-linked human disease (PMID: 16973164). BTHS patients seem to lack acyl specificity and consequently, many potential cardiolipin species can exist (PMID: 16226238).

## Steps
1. NADH + Dihydroxyacetone phosphate + Hydrogen Ion => NAD + Glycerol 3-phosphate; catalysed by Glycerol-3-phosphate dehydrogenase [NAD(+)], cytoplasmic (GPD1)
2. Isotetradecanoyl-CoA + Glycerol 3-phosphate => Coenzyme A + LPA(i-14:0/0:0); catalysed by Glycerol-3-phosphate acyltransferase 1, mitochondrial (GPAM)
3. LPA(i-14:0/0:0) + Isohexadecanoyl-CoA => Coenzyme A + PA(i-14:0/i-16:0); catalysed by 1-acyl-sn-glycerol-3-phosphate acyltransferase epsilon (AGPAT5)
4. Cytidine triphosphate + PA(i-14:0/i-16:0) => CDP-DG(i-14:0/i-16:0) + Pyrophosphate; catalysed by Phosphatidate cytidylyltransferase 2 (CDS2); EC 2.7.7.41
5. CDP-DG(i-14:0/i-16:0) + Glycerol 3-phosphate => Cytidine monophosphate + PGP(i-14:0/i-16:0); catalysed by CDP-diacylglycerol--glycerol-3-phosphate 3-phosphatidyltransferase, mitochondrial (PGS1); EC 2.7.8.5
6. Water + PGP(i-14:0/i-16:0) => PG(i-14:0/i-16:0) + Phosphate; catalysed by Phosphatidylglycerophosphatase and protein-tyrosine phosphatase 1 (PTPMT1)
7. PG(i-14:0/i-16:0) + CDP-DG(a-21:0/18:2(9Z,11Z)) => Cytidine monophosphate + CL(i-14:0/i-16:0/a-21:0/18:2(9Z,11Z)); catalysed by Cardiolipin synthase (CRLS1)

## Linked pathways
Glycolysis via Dihydroxyacetone phosphate

## Proteins
Phosphatidate cytidylyltransferase 2 (CDS2, O95674); Cardiolipin synthase (CRLS1, Q9UJA2); CDP-diacylglycerol--glycerol-3-phosphate 3-phosphatidyltransferase, mitochondrial (PGS1, Q32NB8); Glycerol-3-phosphate acyltransferase 1, mitochondrial (GPAM, Q9HCL2); Glycerol-3-phosphate dehydrogenase [NAD(+)], cytoplasmic (GPD1, P21695); Phosphatidylglycerophosphatase and protein-tyrosine phosphatase 1 (PTPMT1, Q8WUK0); 1-acyl-sn-glycerol-3-phosphate acyltransferase epsilon (AGPAT5, Q9NUQ2)

## Metabolites
CDP-DG(a-21:0/18:2(9Z,11Z)); CDP-DG(i-14:0/i-16:0); CL(i-14:0/i-16:0/a-21:0/18:2(9Z,11Z)); Coenzyme A; Cytidine monophosphate; Cytidine triphosphate; Dihydroxyacetone phosphate; Glycerol 3-phosphate; Hydrogen Ion; Isohexadecanoyl-CoA; Isotetradecanoyl-CoA; LPA(i-14:0/0:0); NAD; NADH; PA(i-14:0/i-16:0); PG(i-14:0/i-16:0); PGP(i-14:0/i-16:0); Phosphate; Pyrophosphate; Water

## References
PMID 16678169, PMID 21173190, PMID 22409430, PMID 18238778, PMID 16460752, PMID 24549054, PMID 7772607, PMID 14702039, PMID 17974005